Amino acids and related molecules in an organism or community that the file does not name
Subsystem of SRR9205716.asm1 (Gibbons-Lab/2021_microbiome_course_data), a genome-scale metabolic model of an organism or community that the file does not name. It holds 18 reactions and 14 genes.
The model file names no subsystems; reactions are grouped by the subsystem or pathway that their identifiers have in BiGG, VMH, KEGG or MetaCyc, so a group may be only a fragment of its pathway.

1. Tetrahydrodipicolinate acetyltransferase, EC 2.3.1.-, 2.3.1.89
   Acetyl-CoA + H2O + 2,3,4,5-Tetrahydrodipicolinate <=> N Acetyl L 2 amino 6 oxopimelate + CoA  (cytosol)
   Genes: k141_53_130 or k141_79_75

2. Acetyl L L diaminopimelate aminotransferase
   N Acetyl L 2 amino 6 oxopimelate + L-Glutamate => N6 Acetyl LL 2 6 diaminopimelate + 2-Oxoglutarate  (cytosol)
   Genes: k141_72_6

3. N6 acetyl LL 2 6 diaminoheptanedioate amidohydrolase
   N6 Acetyl LL 2 6 diaminopimelate + H2O <=> LL-2,6-Diaminoheptanedioate + Acetate  (cytosol)

4. Histidinol phosphate transaminase, EC 2.6.1.9
   L-Glutamate + 3-(Imidazol-4-yl)-2-oxopropyl phosphate <=> 2-Oxoglutarate + L-Histidinol phosphate  (cytosol)
   Genes: k141_34_30

5. Dihydroxy acid dehydratase  2 3 dihydroxy 3 methylpentanoate
   (R)-2,3-Dihydroxy-3-methylpentanoate => R 2 Oxo 3 methylpentanoate + H2O  (cytosol)
   Genes: k141_37_144

6. Isoleucine dehydrogenase, EC 1.4.1.20, 1.4.1.9
   H2O + L-Isoleucine + NAD+ <=> R 2 Oxo 3 methylpentanoate + H+ + NADH + Ammonium  (cytosol)

7. Imidazole glycerol 3 phosphate synthase, EC 2.4.2.-, 4.1.3.-
   L-Glutamine + 5-[(5-phospho-1-deoxyribulos-1-ylamino)methylideneamino]-1-(5-phosphoribosyl)imidazole-4-carboxamide => 5-Amino-1-(5-Phospho-D-ribosyl)imidazole-4-carboxamide + D-erythro-1-(Imidazol-4-yl)glycerol 3-phosphate + L-Glutamate + H+  (cytosol)
   Genes: k141_53_23 or (k141_53_23 and k141_53_25)

8. Imidazoleglycerol phosphate dehydratase, EC 4.2.1.19
   D-erythro-1-(Imidazol-4-yl)glycerol 3-phosphate => H2O + 3-(Imidazol-4-yl)-2-oxopropyl phosphate  (cytosol)
   Genes: k141_34_31

9. Imidazolonepropionase, EC 3.5.2.7
   4-Imidazolone-5-propanoate + H2O => N-Formimidoyl-L-glutamate  (cytosol)
   Genes: k141_67_14

10. L methionine S oxide reductase  trdrd, EC 1.8.4.13, 1.8.4.14
   L Methionine S oxide + Reduced thioredoxin => H2O + L-Methionine + Oxidized thioredoxin  (cytosol)
   Genes: k141_13_426

11. L methionine R oxide  H2O2
   Hydrogen peroxide + L-Methionine => H2O + L methionine R oxide  (cytosol)
   Genes: k141_13_426

12. L methionine R oxide reductase  trdrd
   L methionine R oxide + Reduced thioredoxin => H2O + L-Methionine + Oxidized thioredoxin  (cytosol)
   Genes: k141_13_426

13. Phosphoribosyl AMP cyclohydrolase, EC 3.5.4.19
   H2O + 1-(5-Phosphoribosyl)-AMP => 1-(5-Phosphoribosyl)-5-[(5-phosphoribosylamino)methylideneamino]imidazole-4-carboxamide  (cytosol)
   Genes: k141_53_22

14. 5 deoxyribos 5 ylhomocysteinase, EC 4.4.1.21
   H2O + S-Ribosyl-L-homocysteine => L-Homocysteine + D-Ribose  (cytosol)

15. Sulfinoalanine decarboxylase, EC 4.1.1.15, 4.1.1.29
   L-Cysteate + H+ => CO2 + Taurine  (cytosol)

16. O succinylhomoserine lyase  methanethiol, EC 4.2.99.9
   Methanethiol + O-Succinyl-L-homoserine => H+ + L-Methionine + Succinate  (cytosol)
   Genes: k141_111_4

17. Tryptophanase  L cysteine, EC 4.4.1.1, 4.4.1.28, 4.4.1.8
   L-Cysteine + H2O => Hydrogen sulfide + Ammonium + Pyruvate  (cytosol)
   Genes: k141_88_15

18. 2 keto 4 methylthiobutyrate transamination
   2-keto-4-methylthiobutyrate + L-Aspartate => L-Methionine + Oxaloacetate  (cytosol)
   Genes: k141_97_211

Genes: k141_53_130, k141_79_75, k141_72_6, k141_37_144, k141_34_30, k141_53_23, k141_53_25, k141_34_31, k141_67_14, k141_13_426, k141_53_22, k141_111_4, k141_88_15, k141_97_211